iMsOB3b (ensakz/gem_methylosinus_trichosporium): Propanoate metabolism
Organism: an organism or community that the file does not name
3 reactions and 5 genes.
The model file names no subsystems; reactions are grouped by the subsystem or pathway that their identifiers have in BiGG, VMH, KEGG or MetaCyc, so a group may be only a fragment of its pathway.

1. propionyl CoA synthetase, EC 6.2.1.17
   ATP + CoA + propanoate => AMP + propionyl_CoA + diphosphate  (cytoplasm)
   Genes: CQW49_RS13870 [CQW49_13835]

2. propionyl CoA carboxylase 1, EC 6.4.1.3
   ATP + HCO3 + propionyl_CoA => ADP + H + S methylmalonyl CoA + phosphate  (cytoplasm)
   Genes: CQW49_RS20880 [CQW49_20805] and CQW49_RS16120 [CQW49_16085]

3. methylmalonyl CoA mutase
   R methylmalonyl CoA <=> succinyl_CoA  (cytoplasm)
   Genes: CQW49_RS12585 [CQW49_12550] or CQW49_RS17505 [CQW49_17450]

Genes: CQW49_RS13870, CQW49_RS20880, CQW49_RS16120, CQW49_RS12585, CQW49_RS17505